Reactions with no subsystem in an organism or community that the file does not name
Subsystem of SRR9222355.asm1 (Gibbons-Lab/2021_microbiome_course_data), a genome-scale metabolic model of an organism or community that the file does not name. It holds 37 reactions and 24 genes.

- Nicotinamide adenine dinucleotide - reduced + Phenylacetaldehyde <=> Nicotinamide adenine dinucleotide + Phenylethyl alcohol in the cytosol. Aryl alcohol dehydrogenase, no gene assigned.
- N6 Acetyl LL 2 6 diaminoheptanedioate + H2O + H+ => LL-2,6-Diaminoheptanedioate + Acetate in the cytosol. Acetyl diaminopimelate deacetylase, encoded by k79_53_62.
- O Acetyl L homoserine + L-Cysteine <=> Acetate + L-Cystathionine + H+ in the cytosol. Metb1 (rev), no gene assigned.
- 3'-Phosphoadenylylselenate + Reduced thioredoxin => 2 H+ + Adenosine 3',5'-bisphosphate + Selenite + Oxidized thioredoxin in the cytosol. Phosphoadenylyl selenate reductase  thioredoxin, encoded by k79_110_9 or k79_23_166.
- 5-amino-1-(5-phospho-D-ribosyl)imidazole + ATP + CO2 + H2O => 5-Carboxyamino-1-(5-phospho-D-ribosyl)imidazole + ADP + 2 H+ + Phosphate in the cytosol. Phosphoribosylaminoimidazole carboxylase, encoded by k79_91_10.
- 5-Carboxyamino-1-(5-phospho-D-ribosyl)imidazole => 5-amino-1-(5-phospho-D-ribosyl)imidazole-4-carboxylate in the cytosol. Phosphoribosylaminoimidazole carboxymutase, encoded by k79_91_11.
- ATP + Ammonia + UTP => ADP + CTP + H+ + Phosphate in the cytosol. CTP synthase (NH3), encoded by k79_24_39.
- 0.000223 10-Formyltetrahydrofolate + 0.513689 L-Alanine + 0.000223 S-Adenosyl-L-methionine + 0.295792 L-Arginine + 0.241055 L-Asparagine + 0.241055 L-Aspartate + 54.1248 ATP + 0.005205 Calcium + 0.005205 Chloride + 0.000576 Coenzyme A + 0.0001 Co2+ + 0.133508 CTP + 0.000709 Copper + 0.09158 L-Cysteine + 0.026166 DATP + 0.027017 DCTP + 0.027017 DGTP + 0.026166 DTTP + 0.000223 Flavin adenine dinucleotide oxidized + 0.006715 Fe2+ + 0.007808 Iron (Fe3+) + 0.26316 L-Glutamine + 0.26316 L-Glutamate + 0.612638 Glycine + 0.215096 GTP + 48.6015 H2O + 0.094738 L-Histidine + 0.290529 L-Isoleucine + 0.195193 Potassium + 0.450531 L-Leucine + 0.343161 L-Lysine + 0.153686 L-Methionine + 0.008675 Magnesium + 0.000223 5,10-Methylenetetrahydrofolate + 0.000691 Manganese + 0.0001 Menaquinol 8 + 0.001831 Nicotinamide adenine dinucleotide + 0.000447 Nicotinamide adenine dinucleotide phosphate + 0.185265 L-Phenylalanine + 0.221055 L-Proline + 0.000223 Pyridoxal 5'-phosphate + 0.000223 Riboflavin C17H20N4O6 + 0.215792 L-Serine + 0.004338 Sulfate + 0.000223 5,6,7,8-Tetrahydrofolate + 0.000223 Thiamine diphosphate + 0.253687 L-Threonine + 0.056843 L-Tryptophan + 0.137896 L-Tyrosine + 0.1 Undecaprenyl-diphospho-N-acetylmuramoyl-(N-acetylglucosamine)-L-ala-D-glu-meso-2,6-diaminopimeloyl-D-ala-D-ala + 0.144104 UTP + 0.423162 L-Valine + 0.000341 Zinc => 53.95 ADP + 53.95 H+ + 53.9457 Phosphate + 0.773903 Diphosphate in the cytosol. Biomass reaction, no gene assigned.
- 1,4-Dihydroxy-2-naphthoate + Nicotinamide adenine dinucleotide + All-trans-Octaprenyl diphosphate => 2-Demethylmenaquinone 8 + CO2 + Nicotinamide adenine dinucleotide - reduced + Diphosphate in the cytosol. 1 4 dihydroxy 2 naphthoate octaprenyltransferase, no gene assigned.
- N2-Formyl-N1-(5-phospho-D-ribosyl)glycinamide + 2 H+ + 5,6,7,8-Tetrahydrofolate => N1-(5-Phospho-D-ribosyl)glycinamide + H2O + 5,10-Methenyltetrahydrofolate in the cytosol. FGFT, encoded by k79_91_5.
- Fumarate + H+ + Nicotinamide adenine dinucleotide - reduced => Nicotinamide adenine dinucleotide + Succinate in the cytosol. Fumarate reductase NADH, encoded by k79_6_60.
- D-Galactose <=> Alpha D galactose in the cytosol. Aldose 1 epimerase, no gene assigned.
- Alpha D galactose + ATP => ADP + Alpha-D-Galactose 1-phosphate + H+ in the cytosol. Galactokinase, encoded by k79_57_50.
- ATP + L-Glutamate + Ammonia => ADP + L-Glutamine + Phosphate in the cytosol. Glutamine synthetase, encoded by k79_53_40.
- ATP + L-Glutamate + TRNA (Glu) => AMP + L-Glutamyl-tRNA(Glu) + Diphosphate in the cytosol. Glutamyl tRNA synthetase, encoded by k79_23_10.
- Glutaredoxin (oxidized) + 2 Reduced glutathione => Glutaredoxin (reduced) + Oxidized glutathione in the cytosol. Glutaredoxin reductase (EC 1.8.4.2), no gene assigned.
- H+ + Bicarbonate <=> Carbonic acid in the cytosol. Carboxylic acid dissociation, spontaneous (no gene).
- H2O + 4 Porphobilinogen => 4 H+ + Hydroxymethylbilane + 4 Ammonia in the cytosol. Hydroxymethylbilane synthase, encoded by k79_78_4.
- 2-C-methyl-D-erythritol 2,4-cyclodiphosphate + 2 Reduced ferredoxin + H+ => 2 Oxidized ferredoxin + 1-hydroxy-2-methyl-2-(E)-butenyl 4-diphosphate + H2O in the cytosol. 2C-methyl-D-erythritol 2,4 cyclodiphosphate dehydratase (FRDX), encoded by k79_78_90.
- Hydrogen peroxide + H+ + Nicotinamide adenine dinucleotide - reduced => 2 H2O + Nicotinamide adenine dinucleotide in the cytosol. NADH peroxidase (EC 1.11.1.1), encoded by k79_98_1 or (k79_61_1 and k79_99_20).
- 6 Reduced ferredoxin + 7 H+ + Nitrite => 6 Oxidized ferredoxin + 2 H2O + Ammonia in the cytosol. Ferredoxin-Nitrite Reductase, encoded by k79_6_54.
- H+ + Nicotinamide adenine dinucleotide - reduced + O2 => Hydrogen peroxide + Nicotinamide adenine dinucleotide in the cytosol. NADH oxidase (EC 1.6.3.1, 1.6.3.3), encoded by k79_23_173 or k79_98_1 or (k79_57_43 and k79_57_44).
- Farnesyl diphosphate + 4 Isopentenyl diphosphate => All-trans-Heptaprenyl diphosphate + 4 Diphosphate in the cytosol. Prenyl transferase, encoded by k79_97_77.
- 3-Phosphohydroxypyruvate + L-Glutamate <=> 2-Oxoglutarate + O-Phospho-L-serine in the cytosol. Phosphoserine aminotransferase, encoded by k79_91_2.
- H2O + O-Phospho-L-serine => Phosphate + L-Serine in the cytosol. O-phospho-L-serine phosphohydrolase, no gene assigned.
- L-Threonine => 2-Oxobutanoate + H+ + Ammonia in the cytosol. L-threonine deaminase, encoded by k79_23_15.
- H2O + Urea => CO2 + 2 Ammonia in the cytosol. Urease, no gene assigned.
- 4-Methyl-2-oxopentanoate + L-Tyrosine <=> 3-(4-Hydroxyphenyl)pyruvate + L-Leucine in the cytosol. Aromatic amino acid aminotransferase tyrosine, encoded by k79_41_50.
- (S)-3-Methyl-2-oxopentanoate + L-Tyrosine <=> 3-(4-Hydroxyphenyl)pyruvate + L-Isoleucine in the cytosol. Aromatic amino acid aminotransferase tyrosine, encoded by k79_41_50.
- Phenylpyruvate + L-Tyrosine <=> 3-(4-Hydroxyphenyl)pyruvate + L-Phenylalanine in the cytosol. Aromatic amino acid aminotransferase tyrosine, encoded by k79_41_50.
- Indolepyruvate + L-Tyrosine <=> 3-(4-Hydroxyphenyl)pyruvate + L-Tryptophan in the cytosol. Aromatic amino acid aminotransferase tyrosine, encoded by k79_41_50.
- Indolepyruvate + L-Phenylalanine <=> Phenylpyruvate + L-Tryptophan in the cytosol. Aromatic amino acid aminotransferase phenylalanine, encoded by k79_41_50.
- 4-Methyl-2-oxopentanoate + L-Phenylalanine <=> L-Leucine + Phenylpyruvate in the cytosol. Aromatic amino acid aminotransferase phenylalanine, encoded by k79_41_50.
- 4-Methyl-2-oxopentanoate + L-Tryptophan <=> Indolepyruvate + L-Leucine in the cytosol. Aromatic amino acid aminotransferase tryptophan, encoded by k79_41_50.
- (S)-3-Methyl-2-oxopentanoate + L-Tryptophan <=> L-Isoleucine + Indolepyruvate in the cytosol. Aromatic amino acid aminotransferase tryptophan, encoded by k79_41_50.
- (S)-3-Methyl-2-oxopentanoate + L-Phenylalanine <=> L-Isoleucine + Phenylpyruvate in the cytosol. Aromatic amino acid aminotransferase phenylalanine, encoded by k79_41_50.
- Chorismate + Ammonia => Anthranilate + H2O + Pyruvate in the cytosol. Anthranilate synthase (NH3), no gene assigned.